One subsystem of iSynCJ816 (knicos/GEM), a genome-scale metabolic model of Synechocystis sp. PCC 6803: 16 reactions and 13 genes.

1. 2-aceto-2-hydroxybutanoate synthase, EC 2.2.1.6
   2-(alpha-Hydroxyethyl)thiamine diphosphate + 2-Oxobutanoate => (S)-2-Aceto-2-hydroxybutanoate + H+ + Thiamin diphosphate  (cytosol)
   Genes: sll0065 and sll1981 and slr2088

2. ketol-acid reductoisomerase (2-Aceto-2-hydroxybutanoate), EC 1.1.1.86
   (S)-2-Aceto-2-hydroxybutanoate => (R)-3-Hydroxy-3-methyl-2-oxopentanoate  (cytosol)
   Genes: sll1363

3. ketol-acid reductoisomerase (2-Aceto-2-hydroxybutanoate), EC 1.1.1.86
   (R)-3-Hydroxy-3-methyl-2-oxopentanoate + H+ + NADPH => (R)-2,3-Dihydroxy-3-methylpentanoate + NADP+  (cytosol)
   Genes: sll1363

4. Dihydroxy-acid dehydratase (2,3-dihydroxy-3-methylpentanoate), EC 4.2.1.9
   (R)-2,3-Dihydroxy-3-methylpentanoate => (S)-3-Methyl-2-oxopentanoic acid + H2O  (cytosol)
   Genes: slr0452

5. isoleucine transaminase, EC 2.6.1.42
   2-Oxoglutarate + L-Isoleucine <=> (S)-3-Methyl-2-oxopentanoic acid + L-Glutamate  (cytosol)
   Genes: slr0032

6. leucine transaminase, EC 2.6.1.6
   2-Oxoglutarate + L-Leucine <=> 4-Methyl-2-oxopentanoate + L-Glutamate  (cytosol)
   Genes: slr0032

7. valine transaminase, EC 2.6.1.42
   2-Oxoglutarate + L-Valine <=> 3-Methyl-2-oxobutanoic acid + L-Glutamate  (cytosol)
   Genes: slr0032

8. acetohydroxy acid isomeroreductase, EC 1.1.1.86
   2-Acetolactate + H+ + NADPH => 2,3-Dihydroxy-3-methylbutanoate + NADP+  (cytosol)
   Genes: sll1363

9. dihydroxy-acid dehydratase (2,3-dihydroxy-3-methylbutanoate), EC 4.2.1.9
   2,3-Dihydroxy-3-methylbutanoate => 3-Methyl-2-oxobutanoic acid + H2O  (cytosol)
   Genes: slr0452

10. 3-isopropylmalate dehydratase, EC 4.2.1.33
   (2R,3S)-3-Isopropylmalate <=> 2-Isopropylmaleate + H2O  (cytosol)
   Genes: sll1444 and sll1470

11. 2-isopropylmalate hydratase, EC 4.2.1.33
   2-Isopropylmaleate + H2O <=> alpha-Isopropylmalate  (cytosol)
   Genes: sll1444 and sll1470

12. 3-isopropylmalate dehydrogenase reversible, EC 1.1.1.85
   (2R,3S)-3-Isopropylmalate + NAD+ => (2S)-2-Isopropyl-3-oxosuccinate + H+ + NADH  (cytosol)
   Genes: slr1517

13. Leucyl-tRNA synthetase, EC 6.1.1.4
   ATP + L-Leucine + tRNA(Leu) => AMP + L-Leucyl-tRNA + Diphosphate  (cytosol)
   Genes: sll1074

14. Isoleucyl-tRNA synthetase, EC 6.1.1.5
   ATP + L-Isoleucine + tRNA(Ile) => AMP + L-Isoleucyl-tRNA(Ile) + Diphosphate  (cytosol)
   Genes: sll1362

15. Valyl-tRNA synthetase, EC 6.1.1.9
   ATP + tRNA(Val) + L-Valine => AMP + Diphosphate + L-Valyl-tRNA(Val)  (cytosol)
   Genes: slr0557

16. 3-hydroxyisobutyrate dehydrogenase, EC 1.1.1.31
   NAD+ + 3-Hydroxy-2-methylpropanoate => H+ + NADH + (S)-Methylmalonate semialdehyde  (cytosol)
   Genes: slr0229

Subsystem: Valine leucine and isoleucine biosynthesis